1423802.4 (emmamglass/ProbioticsAndWomensHealth): Amino sugar and nucleotide sugar metabolism
Organism: Lentilactobacillus senioris DSM 24302 = JCM 17472
12 reactions and 13 genes.
The model file names no subsystems; reactions are grouped by the subsystem or pathway that their identifiers have in BiGG, VMH, KEGG or MetaCyc, so a group may be only a fragment of its pathway.
Identifiers like pth:PTH_2281 are KEGG genes, often of other species, which seem to stand in for this genome's matching genes.

1. chitobiose N-acetylglucosaminohydrolase, EC 3.2.1.52
   Chitobiose + H2O <-> 2 N-Acetyl-beta-D-glucosamine  (cytosol)
   Genes: pth:PTH_2281 or gdj:Gdia_1396 or rmr:Rmar_0925

2. N-Acetyl-D-glucosamine-6-phosphate amidohydrolase, EC 3.5.1.25
   N-Acetyl-D-glucosamine 6-phosphate + H2O <-> Acetate + D-Glucosamine phosphate  (cytosol)
   Genes: lros:LROSL1_0738

3. D-Glucosamine-6-Phosphate Aminohydrolase (Ketol Isomerizing), EC 3.5.99.6
   D-Glucosamine phosphate + H2O <-> NH3 + 6-O-phosphonato-beta-D-fructofuranose  (cytosol)
   Genes: pce:PECL_453

4. Phosphoglucosamine Mutase, EC 5.4.2.10
   D-Glucosamine phosphate <-> D-Glucosamine1-phosphate  (cytosol)
   Genes: lbh:Lbuc_1297

5. Glucosamine-1-Phosphate N-Acetyltransferase, EC 2.3.1.157
   Acetyl-CoA + D-Glucosamine1-phosphate -> CoA + H+ + N-Acetyl-D-glucosamine1-phosphate  (cytosol)
   Genes: lpd:AYR62_02285

6. Udp-N-Acetylglucosamine Diphosphorylase, EC 2.7.7.23
   N-Acetyl-D-glucosamine1-phosphate + UTP <-> PPi + UDP-N-acetylglucosamine  (cytosol)
   Genes: lpd:AYR62_02285

7. Phosphoenolpyruvate:Udp-N-Acetyl-D-Glucosamine 1-Carboxyvinyl-Transferase, EC 2.5.1.7
   UDP-N-acetylglucosamine + Phosphoenolpyruvate -> UDP-N-acetylglucosamine enolpyruvate + Phosphate  (cytosol)
   Genes: lbn:LBUCD034_1001 or lbh:Lbuc_1584

8. UDP-N-acetylmuramate:NADP+ oxidoreductase, EC 1.1.1.158, 1.3.1.98
   UDP-MurNAc + NADP <-> NADPH + H+ + UDP-N-acetylglucosamine enolpyruvate  (cytosol)
   Genes: lpd:AYR62_03520

9. UDP-N-acetylmuramate:NADP+ oxidoreductase, EC 1.1.1.158, 1.3.1.98
   UDP-MurNAc + NAD <-> NADH + H+ + UDP-N-acetylglucosamine enolpyruvate  (cytosol)
   Genes: lpd:AYR62_03520

10. UDP-N-acetyl-D-glucosamine 2-epimerase, EC 5.1.3.14
   UDP-N-acetylglucosamine <-> UDP-N-acetyl-D-mannosamine  (cytosol)
   Genes: lbh:Lbuc_1646

11. N-Acetyl-D-glucosamine 6-phosphate 2-epimerase, EC 5.1.3.9
   N-Acetyl-D-glucosamine 6-phosphate <-> N-Acetylmannosamine 6-phosphate  (cytosol)
   Genes: plp:Ple7327_1752

12. Udp-4-Deoxy-4-Formamido-L-Arabinose:Undecaprenyl-Phosphate 4-Deoxy-4-Formamido-L-Arabinosyltransferase, EC 2.4.2.-, 2.7.8.30
   UDP-L-Ara4FN + H+ + Undecaprenylphosphate <-> Undecaprenyl phosphate alpha-L-Ara4FN + UDP  (cytosol)
   Genes: hse:Hsero_2087

Genes: pce:PECL_453, lbh:Lbuc_1297, lbn:LBUCD034_1001, lbh:Lbuc_1584, pth:PTH_2281, gdj:Gdia_1396, rmr:Rmar_0925, lros:LROSL1_0738, lpd:AYR62_03520, lbh:Lbuc_1646, lpd:AYR62_02285, plp:Ple7327_1752, hse:Hsero_2087